AGORA 1.03 Clostridium leptum DSM 753: genome-scale metabolic model of Clostridium leptum DSM 753
AGORA reconstructs the metabolism of human gut microbes semi-automatically (Magnusdottir et al. 2017, PMID 27893703).

The model has 968 reactions, 910 metabolites and 593 genes. Metabolites by compartment: cytosol 808, extracellular space 102.

Subsystems (reactions, genes):
- Glycerophospholipid metabolism: 143, 19
- Exchange/demand reaction: 111, 110
- Transport, extracellular: 101, 56
- Fatty acid synthesis: 91, 11
- Nucleotide interconversion: 51, 25
- Cell wall biosynthesis: 39, 23
- Glycolysis/gluconeogenesis: 30, 33
- Valine, leucine, and isoleucine metabolism: 22, 13
- Pentose phosphate pathway: 20, 36
- Peptide metabolism: 18, 2
- NAD metabolism: 18, 10
- Folate metabolism: 17, 8
- Pyrimidine synthesis: 16, 17
- Pyruvate metabolism: 15, 26
- Starch and sucrose metabolism: 15, 10
- Arginine and proline metabolism: 14, 16
- Phenylalanine metabolism: 12, 12
- Fructose and mannose metabolism: 12, 19
- Purine catabolism: 11, 8
- Purine synthesis: 11, 11
- Methionine and cysteine metabolism: 11, 13
- Glycine, serine, alanine, and threonine metabolism: 11, 13
- Histidine metabolism: 11, 11
- Terpenoid backbone biosynthesis: 11, 7
- Tryptophan metabolism: 9, 8
- Lysine metabolism: 8, 11
- Vitamin B6 metabolism: 8, 6
- Citric acid cycle: 8, 11
- Alanine and aspartate metabolism: 8, 10
- CoA synthesis: 7, 5
- Galactose metabolism: 7, 12
- Pentose and glucuronate interconversions: 6, 8
- Aminosugar metabolism: 6, 9
- Plant polysaccharide degradation: 6, 13
- Pyrimidine catabolism: 6, 5
- Unassigned: 6, 5
- Urea cycle: 5, 4
- Vitamin B12 metabolism: 5, 3
- Glutamate metabolism: 5, 7
- Bile acid metabolism: 4, 1
- Nucleotide salvage pathway: 4, 3
- Reactions with no subsystem: 4, 2
- Tyrosine metabolism: 4, 2
- Propanoate metabolism: 3, 6
- Cholesterol metabolism: 3, 2
- Vitamin B2 metabolism: 3, 2
- Lipopolysaccharide biosynthesis: 3, 3
- Glyoxylate and dicarboxylate metabolism: 3, 7
- Methane metabolism: 2, 3
- Fatty acid oxidation: 2, 3
- Biotin metabolism: 2, 3
- Nucleotide sugar metabolism: 2, 2
- Thiamine metabolism: 2, 4
- Tropane, piperidine and pyridine alkaloid biosynthesis: 1, 0
- Butanoate metabolism: 1, 3
- beta-Alanine metabolism: 1, 0
- Glutathione metabolism: 1, 2
- Nitrogen metabolism: 1, 0
- Heme synthesis: 1, 1
- tRNA Charging: 1, 1
- Tetrahydrobiopterin metabolism: 1, 1
- Miscellaneous: 1, 0
- Inositol phosphate metabolism: 1, 2
- Chloroalkane and chloroalkene degradation: 1, 0
- Ubiquinone and other terpenoid-quinone biosynthesis: 1, 1
- Lipoate metabolism: 1, 1
- Others: 1, 0
- ROS detoxification: 1, 2
- Sulfur metabolism: 1, 2

Biomass reaction biomass525: 0.0078094 acyl carrier protein + 0.092476 Peptidoglycan polymer (n subunits) + 0.50006 L-alanine + 0.0078094 S-Adenosyl-L-methionine + 0.28827 L-argininium(1+) + 0.23468 L-asparagine + 0.23468 L-aspartate(1-) + 40.1701 ATP + 0.0078094 calcium(2+) + 0.0078094 Chloride + 0.0078094 Coenzyme A + 0.0078094 Co2+ + 0.12988 CTP + 0.0078094 Cu2+ + 0.08898 L-cysteine + 0.011747 dATP + 0.011747 dCTP + 0.011747 dGTP + DNA replication + 0.011747 dTTP + 0.0078094 Flavin adenine dinucleotide oxidized + 0.0078094 Fe2+ + 0.0078094 Fe3+ + 0.25601 L-glutamine + 0.25601 L-glutamate(1-) + 0.5958 Glycine + 0.2091 GTP + 34.7965 Water + 0.092623 L-histidine + 0.28255 L-isoleucine + 0.0078094 potassium + 0.43866 L-leucine + 0.33355 L-lysinium(1+) + 0.14934 L-methionine + 0.0078094 magnesium + 0.0078094 Mn2+ + 0.0078094 Nicotinamide adenine dinucleotide + 0.0078094 Nicotinamide adenine dinucleotide phosphate + 0.18056 L-phenylalanine + 0.21543 L-proline + Protein biosynthesis + 0.0078094 Pyridoxal 5-phosphate + 0.0078094 Riboflavin + RNA transcription + 0.2097 L-serine + 0.0078094 sulfate + 0.24665 L-threonine + 0.055157 L-tryptophan + 0.13425 L-tyrosine + 0.092476 Undecaprenyl diphosphate + 0.14027 UTP + 0.4116 L-valine + 0.0078094 Zinc => 0.092476 Peptidoglycan polymer (n-1 subunits) + 40 ADP + 0.0078094 apoprotein + Produced biomass + 40 proton + 39.9922 hydrogenphosphate + 0.6024 Diphosphate